One subsystem of AGORA 1.03 Enterococcus dispar ATCC 51266, a genome-scale metabolic model of Enterococcus dispar ATCC 51266: 14 reactions and 19 genes.

- N-acetylneuraminate => N-acetyl-D-mannosamine + pyruvate in the cytosol. N-Acetylneuraminate lyase (EC 4.1.3.3), encoded by g.29867.CDS.1780 or g.29867.CDS.1780.
- N-acetyl-D-mannosamine + ATP => N-acetyl-D-mannosamine 6-phosphate(2-) + ADP + H+ in the cytosol. N-Acetyl-D-Mannosamine Kinase (EC 2.7.1.60), encoded by g.29867.CDS.1248 or g.29867.CDS.2104 or g.29867.CDS.1718 or g.29867.CDS.764 or g.29867.CDS.2016.
- N-acetyl-D-mannosamine 6-phosphate(2-) <=> N-acetyl-D-glucosamine 6-phosphate(2-) in the cytosol. N-acetylmannosamine 6-phosphate epimerase (EC 5.1.3.9), encoded by g.29867.CDS.1059.
- N-acetyl-D-glucosamine 6-phosphate(2-) <=> N-Acetyl-D-glucosamine 1-phosphate in the cytosol. Phosphoacetylglucosamine Mutase (EC 5.4.2.3), encoded by g.29867.CDS.1486.
- N-Acetyl-D-glucosamine 1-phosphate + H+ + UTP => Diphosphate + UDP-N-acetyl-alpha-D-glucosamine(2-) in the cytosol. UDP-N-Acetylglucosamine Diphosphorylase (EC 2.7.7.23), encoded by 1139219.3.peg.1885.
- UDP-N-acetyl-alpha-D-glucosamine(2-) <=> UDP-N-acetyl-D-mannosamine in the cytosol. UDP-N-acetylglucosamine 2-epimerase (EC 5.1.3.14), encoded by g.29867.CDS.444.
- UDP-N-acetyl-D-mannosamine + Undecaprenyl diphospho N-acetyl-glucosamine <=> N-Acetyl-beta-D-mannosaminyl-1,4-N-acetyl-D- glucosaminyldiphosphoundecaprenol + H+ + UDP in the cytosol. beta-1,4-N-acetylmannosaminyltransferase, encoded by g.29867.CDS.2417.
- H2O + UDP-N-acetyl-alpha-D-glucosamine(2-) <=> N-acetyl-D-mannosamine + H+ + UDP in the cytosol. UDP-N-acetyl-D-glucosamine 2-epimerase (Hydrolysis) (EC 3.2.1.183, 5.1.3.14, 5.1.3.7), encoded by g.29867.CDS.444.
- UDP-N-acetyl-alpha-D-glucosamine(2-) <=> UDP-N-acetyl-D-galactosamine(2-) in the cytosol. UDP-N-Acetylglucosamine 4-Epimerase (EC 5.1.3.2, 5.1.3.7), encoded by g.29867.CDS.624.
- Phosphoenolpyruvate + UDP-N-acetyl-alpha-D-glucosamine(2-) <=> phosphate + UDP-N-acetyl-3-O-(1-carboxyvinyl)-D-glucosamine in the cytosol. UDP-N-acetylglucosamine 1-carboxyvinyltransferase (EC 2.5.1.7), encoded by g.29867.CDS.289 or g.29867.CDS.2251.
- N-acetyl-D-glucosamine 6-phosphate(2-) + H2O => acetate + D-Glucosamine 6-phosphate in the cytosol. N-Acetylglucosamine-6-Phosphate Deacetylase (EC 3.5.1.25), encoded by g.29867.CDS.670.
- D-Glucosamine 6-phosphate + H2O => D-Fructose 6-phosphate + Ammonium in the cytosol. Glucosamine-6-Phosphate Deaminase (EC 3.5.99.6), encoded by g.29867.CDS.1843 or g.29867.CDS.1054.
- D-Fructose 6-phosphate + L-glutamine => D-Glucosamine 6-phosphate + L-glutamate(1-) in the cytosol. Glutamine-Fructose-6-Phosphate Transaminase (EC 2.6.1.16), encoded by 1139219.3.peg.699.
- N,N-diacetylchitobiose + H2O <=> 2 N-acetyl-D-glucosamine in the cytosol. Hexosaminidase (EC 3.2.1.52), encoded by g.29867.CDS.2581.

Genes: g.29867.CDS.1486, g.29867.CDS.1780, g.29867.CDS.670, g.29867.CDS.2581, g.29867.CDS.1059, g.29867.CDS.1248, g.29867.CDS.2104, g.29867.CDS.1718, g.29867.CDS.764, g.29867.CDS.2016, g.29867.CDS.1843, g.29867.CDS.1054, 1139219.3.peg.699, g.29867.CDS.2417, g.29867.CDS.444, g.29867.CDS.624, g.29867.CDS.289, g.29867.CDS.2251, 1139219.3.peg.1885

Subsystem: Aminosugar metabolism